Fructose and mannose metabolism in an organism or community that the file does not name
Subsystem of gapfilled_cpd11463_c0 (C-CoMP-STC/GEM-mit1002), a genome-scale metabolic model of an organism or community that the file does not name. It holds 14 reactions and 5 genes.
The model file names no subsystems; reactions are grouped by the subsystem or pathway that their identifiers have in BiGG, VMH, KEGG or MetaCyc, so a group may be only a fragment of its pathway.

reaction | equation | compartment | EC | gene rule | PMID
L-Rhamnose ketol-isomerase | L-Rhamnose <=> L-Rhamnulose | cytosol | 5.3.1.14 | 3190 | -
L-Rhamnose ketol-isomerase | beta-L-Rhamnose <=> L-Rhamnulose | cytosol | 5.3.1.14 | 3190 | -
L-Rhamnose ketol-isomerase | alpha-L-Rhamnose <=> L-Rhamnulose | cytosol | 5.3.1.14 | 3190 | -
L-Rhamnulose-1-phosphate lactaldehyde-lyase | L-Rhamnulose 1-phosphate <=> Glycerone-phosphate + L-Lactaldehyde | cytosol | 4.1.2.19 | 3191 and 3191 | -
D-Mannose 6-phosphate 1,6-phosphomutase | D-mannose-6-phosphate <=> D-Mannose1-phosphate | cytosol | 5.4.2.8 | 1861 | -
GTP:alpha-D-mannose-1-phosphate guanylyltransferase | GTP + D-Mannose1-phosphate => PPi + GDP-mannose | cytosol | 2.7.7.13 | 1542 or 3464 | -
GDP:D-mannose-1-phosphate guanylyltransferase | GDP + D-Mannose1-phosphate => Phosphate + GDP-mannose | cytosol | 2.7.7.22 | 1542 or 3464 | -
ATP:L-fuculose 1-phosphotransferase | ATP + L-Fuculose <=> ADP + H+ + L-Fuculose1-phosphate | cytosol | 2.7.1.51 | - | -
ATP:D-fructose 6-phosphotransferase | ATP + D-Fructose <=> ADP + H+ + 6-O-phosphonato-beta-D-fructofuranose | cytosol | 2.7.1.1, 2.7.1.4 | - | -
D-mannose-6-phosphate aldose-ketose-isomerase | D-mannose-6-phosphate <=> 6-O-phosphonato-beta-D-fructofuranose | cytosol | 5.3.1.8 | - | -
D-Mannitol-1-phosphate phosphohydrolase | H2O + 1-O-phosphonato-D-mannitol <=> Phosphate + D-Mannitol | cytosol | 3.1.3.22 | - | -
L-Rhamnofuranose:NAD+ 1-oxidoreductase | NAD + L-Rhamnofuranose <=> NADH + H+ + L-Rhamno-1,4-lactone | cytosol | 1.1.1.173 | - | -
L-rhamno-1,4-lactone lactonohydrolase | H2O + L-Rhamno-1,4-lactone <=> H+ + L-Rhamnonate | cytosol | 3.1.1.65 | - | -
L-Rhamnonate hydro-lyase | L-Rhamnonate => H2O + 2-Dehydro-3-deoxy-L-rhamnonate | cytosol | 4.2.1.90 | - | -

Genes: 1542, 3464, 3190, 3191, 1861